SRR9206215.asm1 (Gibbons-Lab/2021_microbiome_course_data): Lysine biosynthesis
Organism: an organism or community that the file does not name
6 reactions and 4 genes.
The model file names no subsystems; reactions are grouped by the subsystem or pathway that their identifiers have in BiGG, VMH, KEGG or MetaCyc, so a group may be only a fragment of its pathway.

- 2,3-Dihydrodipicolinate + H+ + Nicotinamide adenine dinucleotide - reduced -> Nicotinamide adenine dinucleotide + 2,3,4,5-Tetrahydrodipicolinate in the cytosol. Dihydrodipicolinate reductase (NADH) reversible (EC 1.3.1.26), encoded by k141_88_337.
- Acetyl-CoA + H2O + 2,3,4,5-Tetrahydrodipicolinate <-> Coenzyme A + N-Acetyl-L-2-amino-6-oxopimelate in the cytosol. L-2,3,4,5-tetrahydrodipicolinate N2-acetyltransferase (EC 2.3.1.-, 2.3.1.89), encoded by k141_30_43.
- L-Glutamate + N-Acetyl-L-2-amino-6-oxopimelate <-> 2-Oxoglutarate + N6-Acetyl-LL-2,6-diaminoheptanedioate in the cytosol. E N-acetyl-L,L-diaminopimelate aminotransferase (EC 2.6.1.-), encoded by k141_31_160.
- Acetyl-CoA + 2-Oxoglutarate + H2O + 2 H+ <-> Coenzyme A + 2 Hydroxybutane 1 2 4 tricarboxylate C7H7O7 in the cytosol. AACT, encoded by k141_38_28.
- 2 Hydroxybutane 1 2 4 tricarboxylate C7H7O7 <-> Homoisocitrate C7H7O7 in the cytosol. HCITI, no gene assigned.
- Homoisocitrate C7H7O7 + Nicotinamide adenine dinucleotide <-> 2 Oxoadipate + CO2 + 3 H+ + Nicotinamide adenine dinucleotide - reduced in the cytosol. HICITD, encoded by k141_38_28.

Genes: k141_38_28, k141_31_160, k141_88_337, k141_30_43